A KEGG organism pathway
Organism: Streptomyces sp. JH002 (Prokaryotes > Bacteria > Actinomycetota > Streptomyces)
Derived from the reference map by orthology, which does not show that the pathway is active here.

Genes
- H7827_08780: tRNA-Met [K14230]
- H7827_08990: tRNA-Met [K14230]
- H7827_17755: tRNA-Met [K14230]
- H7827_21725: tRNA-Ile [K14230]
- dnaK (H7827_13765): (GenBank) molecular chaperone DnaK [K04043]
- groL (H7827_11410): (GenBank) chaperonin GroEL [K04077; EC 5.6.1.7]
- groL (H7827_12140): (GenBank) chaperonin GroEL [K04077; EC 5.6.1.7]

This pathway is Integrated stress response (ISR) signaling pathway - Streptomyces sp. JH002.
KEGG pathway strj04156
Class: Cellular Processes > Cell growth and death
